KBase model GCF_000092265.1: Oxidative Phosphorylation
Organism: Moraxella catarrhalis BBH18
8 reactions and 14 genes.
The model file names no subsystems; reactions are grouped by the subsystem or pathway that their identifiers have in BiGG, VMH, KEGG or MetaCyc, so a group may be only a fragment of its pathway.

1. hydrogenase (ubiquinone-8: 2 protons), EC 1.18.99.1
   2 H+ [cytosol] + H2 [cytosol] + Ubiquinone-8 [cytosol] -> 2 H+ [extracellular space] + Ubiquinol-8 [cytosol]
   Genes: MCR_RS02535

2. succinate dehyrdogenase
   FADH2 + Ubiquinone-8 -> FAD + H+ + Ubiquinol-8  (cytosol)
   Genes: (MCR_RS00320 and MCR_RS00325) or MCR_RS00310 or MCR_RS00315

3. NAD(P) transhydrogenase, EC 1.6.1.1
   NADH [cytosol] + NADP [cytosol] + 2 H+ [extracellular space] <-> NAD [cytosol] + NADPH [cytosol] + 2 H+ [cytosol]
   Genes: MCR_RS05005

4. lactate oxidation, EC 1.1.2.3
   L-Lactate + Ubiquinone-8 -> Pyruvate + Ubiquinol-8  (cytosol)
   Genes: MCR_RS03755

5. Nitrate reductase (Ubiquinol-8), EC 1.7.99.4
   2 H+ [cytosol] + Nitrate [cytosol] + Ubiquinol-8 [cytosol] -> H2O [cytosol] + 2 H+ [extracellular space] + Nitrite [cytosol] + Ubiquinone-8 [cytosol]
   Genes: MCR_RS03395 and MCR_RS03390 and MCR_RS03400 and MCR_RS03385

6. Nitrate reductase (Menaquinol-8)
   2 H+ [cytosol] + Nitrate [cytosol] + Menaquinol 8 [cytosol] <-> H2O [cytosol] + 2 H+ [extracellular space] + Nitrite [cytosol] + Menaquinone 8 [cytosol]
   Genes: MCR_RS03395 and MCR_RS03400 and MCR_RS03390 and MCR_RS03385

7. L-Lactate dehydrogenase (menaquinone), EC 1.1.2.3
   L-Lactate + Menaquinone 8 -> Pyruvate + Menaquinol 8  (cytosol)
   Genes: MCR_RS03755

8. cytochrome oxidase bd (menaquinol-8: 2 protons)
   0.5 O2 [cytosol] + 2 H+ [cytosol] + Menaquinol 8 [cytosol] -> H2O [cytosol] + 2 H+ [extracellular space] + Menaquinone 8 [cytosol]
   Genes: MCR_RS06135 or MCR_RS02535 or MCR_RS06130 or MCR_RS02540 or MCR_RS00310